AGORA2 Streptococcus pneumoniae GA07228: Valine, leucine, and isoleucine metabolism
Organism: Streptococcus pneumoniae GA07228
22 reactions and 13 genes.

- (R)-2,3-Dihydroxy-3-methylbutanoate => 3-methyl-2-oxobutanoate + H2O in the cytosol. dihydroxy-acid dehydratase (2,3-dihydroxy-3-methylbutanoate) (EC 4.2.1.9), encoded by 760754.3.2009.peg. MetaNetX MNXR68691.
- 3-Carboxy-3-hydroxy-4-methylpentanoate + CoA + H+ <=> 3-methyl-2-oxobutanoate + Acetyl-CoA + H2O in the cytosol. 3-methyl-2-oxobutanoate synthase (EC 2.3.3.13, 4.1.3.12), encoded by 760754.3.1192.peg or 760754.3.1193.peg. MetaNetX MNXR3135.
- 2-Oxoglutarate + L-valine <=> 3-methyl-2-oxobutanoate + L-glutamate in the cytosol. Valine Transaminase (EC 2.6.1.42, 2.6.1.6), encoded by 760754.3.821_18.peg. KEGG R01214; MetaNetX MNXR96230.
- 2-Oxoglutarate + L-isoleucine <=> 3-methyl-2-oxopentanoate + L-glutamate in the cytosol. Isoleucine Transaminase (EC 2.6.1.42), encoded by 760754.3.821_18.peg. Rhea 24804; KEGG R02199; MetaNetX MNXR96228.
- 3-methyl-2-oxopentanoate + CoA + NAD+ => 2-methylbutanoyl-CoA(4-) + CO2 + NADH in the cytosol. 2-oxoisovalerate dehydrogenase (acylating; 3-methyl-2-oxopentanoate) (EC 1.2.1.25), no gene assigned. MetaNetX MNXR79602.
- 2-Oxoglutarate + L-leucine <=> 4-methyl-2-oxopentanoate + L-glutamate in the cytosol. Leucine Transaminase (EC 2.6.1.42, 2.6.1.6, 2.6.1.67), encoded by 760754.3.821_18.peg. Rhea 18324; KEGG R01090; MetaNetX MNXR96229.
- 4-methyl-2-oxopentanoate + CoA + NAD+ <=> CO2 + Isovaleryl-CoA + NADH in the cytosol. 2-oxoisovalerate dehydrogenase (acylating; 4-methyl-2-oxopentaoate) (EC 1.2.1.25), no gene assigned. MetaNetX MNXR3955.
- D-erythro-3-Methylmalate + NAD+ => 2-Oxobutanoate + CO2 + NADH in the cytosol. (2R,3S)-3-methylmalate:NAD+ oxidoreductase, encoded by 760754.3.1190.peg or 760754.3.1191.peg.
- 2-Oxobutanoate + Hydroxy ethyl Thiamin diphosphate <=> (S)-2-Aceto-2-hydroxybutanoate + Thiamine diphosphate in the cytosol. (S)-2-Aceto-2-hydroxybutanoate pyruvate-lyase (carboxylating) (EC 2.2.1.6), encoded by 760754.3.456_6.peg or 760754.3.457_7.peg. MetaNetX MNXR79679.
- (S)-2-Aceto-2-hydroxybutanoate <=> (R)-3-Hydroxy-3-methyl-2-oxopentanoate in the cytosol. (S)-2-Aceto-2-hydroxybutanoate isomerase (EC 1.1.1.86, 5.4.99.3), encoded by SPAR13_RS05330. MetaNetX MNXR76597.
- (R)-2,3-Dihydroxy-3-methylpentanoate + NADP+ <=> (R)-3-Hydroxy-3-methyl-2-oxopentanoate + H+ + NADPH in the cytosol. (R)-2,3-Dihydroxy-3-methylpentanoate:NADP+ oxidoreductase (EC 1.1.1.86), encoded by SPAR13_RS05330. MetaNetX MNXR83171.
- (S)-2-Aceto-2-hydroxybutanoate + H+ + NADPH <=> (R)-2,3-Dihydroxy-3-methylpentanoate + NADP+ in the cytosol. ketol-acid reductoisomerase (2-Acetolactate) (EC 1.1.1.86), encoded by 760754.3.458.peg.
- (R)-2,3-Dihydroxy-3-methylpentanoate => 3-methyl-2-oxopentanoate + H2O in the cytosol. Dihydroxy-acid dehydratase (2,3-dihydroxy-3-methylpentanoate) (EC 4.2.1.9), encoded by 760754.3.2009.peg. MetaNetX MNXR79704.
- H+ + Pyruvate + Thiamine diphosphate => CO2 + Hydroxy ethyl Thiamin diphosphate in the cytosol. pyruvatethiamin diphosphate acetaldehydetransferase (EC 2.2.1.6), encoded by SPAR13_RS05320 and SPAR13_RS05325. MetaNetX MNXR73600.
- (S)-2-Acetolactate + Thiamine diphosphate <=> Hydroxy ethyl Thiamin diphosphate + Pyruvate in the cytosol. 2-Acetolactate pyruvate-lyase (carboxylating) (EC 2.2.1.6), encoded by 760754.3.456_6.peg or 760754.3.457_7.peg. MetaNetX MNXR70454.
- 3-Carboxy-2-hydroxy-4-methylpentanoate + NAD+ <=> 3-Carboxy-4-methyl-2-oxopentanoate + H+ + NADH in the cytosol. 3-isopropylmalate dehydrogenase (EC 1.1.1.85), encoded by 760754.3.1190.peg or 760754.3.1191.peg. MetaNetX MNXR3132.
- 3-Carboxy-4-methyl-2-oxopentanoate + H+ => 4-methyl-2-oxopentanoate + CO2 in the cytosol. 2-Oxo-4-methyl-3-carboxypentanoate decarboxylation (EC 1.1.1.85), no gene assigned. MetaNetX MNXR3962.
- 3-Carboxy-2-hydroxy-4-methylpentanoate <=> 2-Isopropylmaleate + H2O in the cytosol. 3-isopropylmalate dehydratase (EC 4.2.1.33), encoded by 760754.3.1188_16.peg. MetaNetX MNXR3134.
- 2-Isopropylmaleate + H2O <=> 3-Carboxy-3-hydroxy-4-methylpentanoate in the cytosol. 2-isopropylmalate hydratase (EC 4.2.1.33), encoded by 760754.3.1188_16.peg. MetaNetX MNXR3133.
- (R)-2,3-Dihydroxy-3-methylbutanoate + NADP+ <=> (S)-2-Acetolactate + H+ + NADPH in the cytosol. ketol-acid reductoisomerase (2,3-dihydroxy-3-methylbutanoate) (EC 1.1.1.86), encoded by 760754.3.458.peg. MetaNetX MNXR69294.
- (S)-2-Acetolactate <=> 2-Oxo-3-hydroxyisovalerate in the cytosol. (S)-2-Acetolactate isomerase (EC 5.4.99.3, 1.1.1.86), encoded by 760754.3.458.peg. MetaNetX MNXR74397.
- (R)-2,3-Dihydroxy-3-methylbutanoate + NADP+ <=> 2-Oxo-3-hydroxyisovalerate + H+ + NADPH in the cytosol. ketol-acid reductoisomerase (2,3-dihydroxy-3-methylbutanoate) (EC 1.1.1.86), encoded by 760754.3.458.peg. MetaNetX MNXR74267.